adenosylcobalamin biosynthesis II (aerobic) in Mycobacterium kansasii
Subsystem of 1768.0 (lanl/friendlyNets), a genome-scale metabolic model of Mycobacterium kansasii. It holds 3 reactions and 3 genes.
The model file names no subsystems; reactions are grouped by the subsystem or pathway that their identifiers have in BiGG, VMH, KEGG or MetaCyc, so a group may be only a fragment of its pathway.

1. S-adenosyl-L-methionine:uroporphyrinogen-III C-methyltransferase, EC 2.1.1.107
   S-Adenosyl-L-methionine + UroporphyrinogenIII <=> Precorrin 1 + S-Adenosyl-homocysteine + H+  (cytosol)
   Genes: WP_023372412.1 or WP_099184991.1

2. S-adenosyl-L-methionine:precorrin-1 C-methyltransferase, EC 2.1.1.107
   S-Adenosyl-L-methionine + Precorrin 1 <=> S-Adenosyl-homocysteine + Precorrin 2  (cytosol)
   Genes: WP_023372412.1 or WP_099184991.1

3. rxn41287_c0, EC 1.13.11.79
   O2 + FMNH2 <=> dialurate + H+ + D-Erythrose4-phosphate + Dimethylbenzimidazole  (cytosol)
   Genes: WP_230589181.1 or WP_230589181.1

Genes: WP_023372412.1, WP_099184991.1, WP_230589181.1